A KEGG organism pathway
Organism: Pseudomonas putida W619 (Prokaryotes > Bacteria > other Gammaproteobacteria > Pseudomonas)
Projected from a reference pathway through KEGG orthologs, so not all of it need apply to this organism.

[Interactions and regulation (reference wiring, genes placed by orthology)]
* PputW619_0224 [oprD]/PputW619_1925 [oprD]/PputW619_4009 [oprD] activates beta-Lactam antibiotics.
* beta-Lactam antibiotics indirectly activates PputW619_0962 [ampG].
* PputW619_0962 [ampG] indirectly activates PputW619_1662 [nagZ].
* PputW619_2381 [ampC] inhibits beta-Lactam antibiotics.

[Genes]
* PputW619_0224: outer membrane porin [K18093; EC 3.4.21.-]
* PputW619_1925: outer membrane porin [K18093; EC 3.4.21.-]
* PputW619_4009: outer membrane porin [K18093; EC 3.4.21.-]
* PputW619_0962: AmpG-related permease [K08218]
* PputW619_1662: glycoside hydrolase family 3 domain protein [K01207; EC 3.2.1.52]
* PputW619_2381: beta-lactamase [K01467; EC 3.5.2.6]

The pathway described above: beta-Lactam resistance - Pseudomonas putida W619
KEGG pathway ppw01501
Class: Human Diseases > Drug resistance: antimicrobial
